One subsystem of bin.107 (ParkinsonLab/Chicken_microbiome), a genome-scale metabolic model of an organism or community that the file does not name: 4 reactions.
The model file names no subsystems; reactions are grouped by the subsystem or pathway that their identifiers have in BiGG, VMH, KEGG or MetaCyc, so a group may be only a fragment of its pathway.

1. D-Xylulose 5-phosphate D-glyceraldehyde-3-phosphate-lyase (adding phosphate; acetyl-phosphate-forming), EC 4.1.2.22, 4.1.2.9
   Phosphate + D-Xylulose5-phosphate → H2O + Acetylphosphate + Glyceraldehyde3-phosphate  (cytosol)
   KEGG R01621; MetaNetX MNXR107093

2. Sedoheptulose-7-phosphate:D-glyceraldehyde-3-phosphate glycolaldehyde transferase, EC 2.2.1.1
   Glyceraldehyde3-phosphate + Sedoheptulose7-phosphate ⇌ D-Xylulose5-phosphate + ribose-5-phosphate  (cytosol)
   MetaNetX MNXR107105

3. Sedoheptulose-7-phosphate:D-glyceraldehyde-3-phosphate glycolaldehyde transferase, EC 2.2.1.1
   Glyceraldehyde3-phosphate + Sedoheptulose7-phosphate ⇌ D-Xylulose5-phosphate + alpha-D-Ribose 5-phosphate  (cytosol)

4. sedoheptulose-7-phosphate:D-glyceraldehyde-3-phosphate glyceronetransferase, EC 2.2.1.2
   Glyceraldehyde3-phosphate + Sedoheptulose7-phosphate ⇌ D-Erythrose4-phosphate + D-fructose-6-phosphate  (cytosol)
   KEGG R08575; MetaNetX MNXR112107

Subsystem: Pentose phosphate pathway